Oxidative phosphorylation in Homo sapiens
Subsystem of ecModel (SysBioChalmers/EnzymeConstrained_humanModels), a genome-scale metabolic model of Homo sapiens. It holds 68 reactions and 103 genes.

1. (arm)
   H2O + PPi -> pmet_HMR_3975  (endoplasmic reticulum)
   Genes: LHPP or PPA2 or PRUNE1 or PPA1

2. (No1)
   pmet_HMR_3975 [endoplasmic reticulum] + 4.9759e-06 prot_Q9H008 [extracellular] -> H+ [endoplasmic reticulum] + 2 Pi [endoplasmic reticulum]
   Genes: LHPP

3. (No2)
   pmet_HMR_3975 [endoplasmic reticulum] + 4.9759e-06 prot_Q9H2U2 [extracellular] -> H+ [endoplasmic reticulum] + 2 Pi [endoplasmic reticulum]
   Genes: PPA2

4. (No3)
   pmet_HMR_3975 [endoplasmic reticulum] + 4.9759e-06 prot_Q86TP1 [extracellular] -> H+ [endoplasmic reticulum] + 2 Pi [endoplasmic reticulum]
   Genes: PRUNE1

5. (No4)
   pmet_HMR_3975 [endoplasmic reticulum] + 4.9759e-06 prot_Q15181 [extracellular] -> H+ [endoplasmic reticulum] + 2 Pi [endoplasmic reticulum]
   Genes: PPA1

6. (arm)
   H2O + PPi -> pmet_HMR_3977  (cytosol)
   Genes: LHPP or PPA2 or PRUNE1 or PPA1

7. (No1)
   4.9759e-06 prot_Q9H008 [extracellular] + pmet_HMR_3977 [cytosol] -> H+ [cytosol] + 2 Pi [cytosol]
   Genes: LHPP

8. (No2)
   4.9759e-06 prot_Q9H2U2 [extracellular] + pmet_HMR_3977 [cytosol] -> H+ [cytosol] + 2 Pi [cytosol]
   Genes: PPA2

9. (No3)
   4.9759e-06 prot_Q86TP1 [extracellular] + pmet_HMR_3977 [cytosol] -> H+ [cytosol] + 2 Pi [cytosol]
   Genes: PRUNE1

10. (No4)
   4.9759e-06 prot_Q15181 [extracellular] + pmet_HMR_3977 [cytosol] -> H+ [cytosol] + 2 Pi [cytosol]
   Genes: PPA1

11. (arm)
   H2O + PPi -> pmet_HMR_3979  (peroxisome)
   Genes: LHPP or PPA2 or PRUNE1 or PPA1

12. (No1)
   4.9759e-06 prot_Q9H008 [extracellular] + pmet_HMR_3979 [peroxisome] -> H+ [peroxisome] + 2 Pi [peroxisome]
   Genes: LHPP

13. (No2)
   4.9759e-06 prot_Q9H2U2 [extracellular] + pmet_HMR_3979 [peroxisome] -> H+ [peroxisome] + 2 Pi [peroxisome]
   Genes: PPA2

14. (No3)
   4.9759e-06 prot_Q86TP1 [extracellular] + pmet_HMR_3979 [peroxisome] -> H+ [peroxisome] + 2 Pi [peroxisome]
   Genes: PRUNE1

15. (No4)
   4.9759e-06 prot_Q15181 [extracellular] + pmet_HMR_3979 [peroxisome] -> H+ [peroxisome] + 2 Pi [peroxisome]
   Genes: PPA1

16. (arm)
   FADH2 + ubiquinone -> pmet_HMR_6911  (mitochondria)
   Genes: ETFB or ETFA or SDHC or ETFDH

17. (No1)
   pmet_HMR_6911 [mitochondria] + 3.4125e-06 prot_P38117 [extracellular] -> FAD [mitochondria] + ubiquinol [mitochondria]
   Genes: ETFB

18. (No2)
   pmet_HMR_6911 [mitochondria] + 3.4125e-06 prot_P13804 [extracellular] -> FAD [mitochondria] + ubiquinol [mitochondria]
   Genes: ETFA

19. (No3)
   3.4125e-06 prot_Q99643 [extracellular] + pmet_HMR_6911 [mitochondria] -> FAD [mitochondria] + ubiquinol [mitochondria]
   Genes: SDHC

20. (No4)
   pmet_HMR_6911 [mitochondria] + 3.4125e-06 prot_Q16134 [extracellular] -> FAD [mitochondria] + ubiquinol [mitochondria]
   Genes: ETFDH

21. (arm)
   H2O + PPi -> pmet_HMR_6912  (mitochondria)
   Genes: LHPP or PPA2 or PRUNE1 or PPA1

22. (No1)
   4.9759e-06 prot_Q9H008 [extracellular] + pmet_HMR_6912 [mitochondria] -> H+ [mitochondria] + 2 Pi [mitochondria]
   Genes: LHPP

23. (No2)
   4.9759e-06 prot_Q9H2U2 [extracellular] + pmet_HMR_6912 [mitochondria] -> H+ [mitochondria] + 2 Pi [mitochondria]
   Genes: PPA2

24. (No3)
   4.9759e-06 prot_Q86TP1 [extracellular] + pmet_HMR_6912 [mitochondria] -> H+ [mitochondria] + 2 Pi [mitochondria]
   Genes: PRUNE1

25. (No4)
   4.9759e-06 prot_Q15181 [extracellular] + pmet_HMR_6912 [mitochondria] -> H+ [mitochondria] + 2 Pi [mitochondria]
   Genes: PPA1

26. (arm)
   ADP [mitochondria] + Pi [mitochondria] + 4 H+ [inner mitochondria] -> pmet_HMR_6916 [mitochondria]
   Genes: (ATP5F1D and ATP5F1B and ATP5PB and ATP5F1E and ATP5F1A and ATP5PF and ATP5MC1 and ATP5F1C and ATP5MG and ATP5PD and ATP5ME and MT-ATP6 and MT-ATP8 and ATP5MF and ATP5PO) or ATPAF1 or DMAC2L or ATP5MC2 or ATP5MC3 or ATP5MJ or ATPAF2 or ATP5MK

27. (No1)
   pmet_HMR_6916 [mitochondria] + 1.634e-05 prot_O75947 [extracellular] + 1.634e-05 prot_O75964 [extracellular] + 1.634e-05 prot_P00846 [extracellular] + 1.634e-05 prot_P03928 [extracellular] + 1.634e-05 prot_P05496 [extracellular] + 1.634e-05 prot_P06576 [extracellular] + 1.634e-05 prot_P18859 [extracellular] + 1.634e-05 prot_P24539 [extracellular] + 1.634e-05 prot_P25705 [extracellular] + 1.634e-05 prot_P30049 [extracellular] + 1.634e-05 prot_P36542 [extracellular] + 1.634e-05 prot_P48047 [extracellular] + 1.634e-05 prot_P56134 [extracellular] + 1.634e-05 prot_P56381 [extracellular] + 1.634e-05 prot_P56385 [extracellular] -> ATP [mitochondria] + 4 H+ [mitochondria] + H2O [mitochondria]
   Genes: ATP5F1D and ATP5F1B and ATP5PB and ATP5F1E and ATP5F1A and ATP5PF and ATP5MC1 and ATP5F1C and ATP5MG and ATP5PD and ATP5ME and MT-ATP6 and MT-ATP8 and ATP5MF and ATP5PO

28. (No2)
   pmet_HMR_6916 [mitochondria] + 1.634e-05 prot_Q5TC12 [extracellular] -> ATP [mitochondria] + 4 H+ [mitochondria] + H2O [mitochondria]
   Genes: ATPAF1

29. (No3)
   pmet_HMR_6916 [mitochondria] + 1.634e-05 prot_Q99766 [extracellular] -> ATP [mitochondria] + 4 H+ [mitochondria] + H2O [mitochondria]
   Genes: DMAC2L

30. (No4)
   pmet_HMR_6916 [mitochondria] + 1.634e-05 prot_Q06055 [extracellular] -> ATP [mitochondria] + 4 H+ [mitochondria] + H2O [mitochondria]
   Genes: ATP5MC2

31. (No5)
   pmet_HMR_6916 [mitochondria] + 1.634e-05 prot_P48201 [extracellular] -> ATP [mitochondria] + 4 H+ [mitochondria] + H2O [mitochondria]
   Genes: ATP5MC3

32. (No6)
   pmet_HMR_6916 [mitochondria] + 1.634e-05 prot_P56378 [extracellular] -> ATP [mitochondria] + 4 H+ [mitochondria] + H2O [mitochondria]
   Genes: ATP5MJ

33. (No7)
   pmet_HMR_6916 [mitochondria] + 1.634e-05 prot_Q8N5M1 [extracellular] -> ATP [mitochondria] + 4 H+ [mitochondria] + H2O [mitochondria]
   Genes: ATPAF2

34. (No8)
   pmet_HMR_6916 [mitochondria] + 1.634e-05 prot_Q96IX5 [extracellular] -> ATP [mitochondria] + 4 H+ [mitochondria] + H2O [mitochondria]
   Genes: ATP5MK

35. (arm)
   5 H+ + NADH + ubiquinone -> pmet_HMR_6921  (mitochondria)
   Genes: (NDUFAB1 and NDUFS1 and NDUFB4 and NDUFB2 and NDUFB7 and NDUFC1 and NDUFS8 and NDUFS7 and NDUFB3 and NDUFA8 and NDUFA1 and NDUFA5 and NDUFA10 and NDUFA2 and NDUFB5 and NDUFA9 and NDUFB10 and NDUFS6 and NDUFB11 and NDUFB9 and NDUFC2 and NDUFS2 and NDUFV3 and NDUFS4 and NDUFB6 and NDUFB8 and NDUFV1 and NDUFS5 and NDUFA11 and NDUFV2 and NDUFB1 and NDUFA12 and NDUFA13 and COXFA4 and MT-ND6 and MT-ND2 and MT-ND5 and MT-ND3 and MT-ND1 and MT-ND4L and NDUFS3) or EARS2 or IK or NDUFA3 or NDUFA6 or COXFA4L2 or MT-ND4

36. (No1)
   pmet_HMR_6921 [mitochondria] + 0.00010288 prot_O00217 [extracellular] + 0.00010288 prot_O00483 [extracellular] + 0.00010288 prot_O14561 [extracellular] + 0.00010288 prot_O15239 [extracellular] + 0.00010288 prot_O43181 [extracellular] + 0.00010288 prot_O43674 [extracellular] + 0.00010288 prot_O43676 [extracellular] + 0.00010288 prot_O43677 [extracellular] + 0.00010288 prot_O43678 [extracellular] + 0.00010288 prot_O43920 [extracellular] + 0.00010288 prot_O75251 [extracellular] + 0.00010288 prot_O75306 [extracellular] + 0.00010288 prot_O75380 [extracellular] + 0.00010288 prot_O75438 [extracellular] + 0.00010288 prot_O75489 [extracellular] + 0.00010288 prot_O95139 [extracellular] + 0.00010288 prot_O95168 [extracellular] + 0.00010288 prot_O95169 [extracellular] + 0.00010288 prot_O95178 [extracellular] + 0.00010288 prot_O95298 [extracellular] + 0.00010288 prot_O95299 [extracellular] + 0.00010288 prot_O96000 [extracellular] + 0.00010288 prot_P03886 [extracellular] + 0.00010288 prot_P03891 [extracellular] + 0.00010288 prot_P03897 [extracellular] + 0.00010288 prot_P03901 [extracellular] + 0.00010288 prot_P03915 [extracellular] + 0.00010288 prot_P03923 [extracellular] + 0.00010288 prot_P17568 [extracellular] + 0.00010288 prot_P19404 [extracellular] + 0.00010288 prot_P28331 [extracellular] + 0.00010288 prot_P49821 [extracellular] + 0.00010288 prot_P51970 [extracellular] + 0.00010288 prot_P56181 [extracellular] + 0.00010288 prot_Q16718 [extracellular] + 0.00010288 prot_Q16795 [extracellular] + 0.00010288 prot_Q86Y39 [extracellular] + 0.00010288 prot_Q9NX14 [extracellular] + 0.00010288 prot_Q9P0J0 [extracellular] + 0.00010288 prot_Q9UI09 [extracellular] + 0.00010288 prot_Q9Y6M9 [extracellular] -> NAD+ [mitochondria] + ubiquinol [mitochondria] + 4 H+ [inner mitochondria]
   Genes: NDUFAB1 and NDUFS1 and NDUFB4 and NDUFB2 and NDUFB7 and NDUFC1 and NDUFS8 and NDUFS7 and NDUFB3 and NDUFA8 and NDUFA1 and NDUFA5 and NDUFA10 and NDUFA2 and NDUFB5 and NDUFA9 and NDUFB10 and NDUFS6 and NDUFB11 and NDUFB9 and NDUFC2 and NDUFS2 and NDUFV3 and NDUFS4 and NDUFB6 and NDUFB8 and NDUFV1 and NDUFS5 and NDUFA11 and NDUFV2 and NDUFB1 and NDUFA12 and NDUFA13 and COXFA4 and MT-ND6 and MT-ND2 and MT-ND5 and MT-ND3 and MT-ND1 and MT-ND4L and NDUFS3

37. (No2)
   pmet_HMR_6921 [mitochondria] + 0.0002924 prot_Q5JPH6 [extracellular] -> NAD+ [mitochondria] + ubiquinol [mitochondria] + 4 H+ [inner mitochondria]
   Genes: EARS2

38. (No3)
   pmet_HMR_6921 [mitochondria] + 0.00010288 prot_Q13123 [extracellular] -> NAD+ [mitochondria] + ubiquinol [mitochondria] + 4 H+ [inner mitochondria]
   Genes: IK

39. (No4)
   pmet_HMR_6921 [mitochondria] + 0.00010288 prot_O95167 [extracellular] -> NAD+ [mitochondria] + ubiquinol [mitochondria] + 4 H+ [inner mitochondria]
   Genes: NDUFA3

40. (No5)
   pmet_HMR_6921 [mitochondria] + 0.00010288 prot_P56556 [extracellular] -> NAD+ [mitochondria] + ubiquinol [mitochondria] + 4 H+ [inner mitochondria]
   Genes: NDUFA6

41. (No6)
   pmet_HMR_6921 [mitochondria] + 0.00010288 prot_Q9NRX3 [extracellular] -> NAD+ [mitochondria] + ubiquinol [mitochondria] + 4 H+ [inner mitochondria]
   Genes: COXFA4L2

42. (No7)
   pmet_HMR_6921 [mitochondria] + 0.00010288 prot_P03905 [extracellular] -> NAD+ [mitochondria] + ubiquinol [mitochondria] + 4 H+ [inner mitochondria]
   Genes: MT-ND4

43. (reversible) (arm)
   FAD + ubiquinol -> pmet_HMR_6911_REV  (mitochondria)
   Genes: ETFB or ETFA or SDHC or ETFDH

44. (reversible) (No1)
   3.4125e-06 prot_P38117 [extracellular] + pmet_HMR_6911_REV [mitochondria] -> FADH2 [mitochondria] + ubiquinone [mitochondria]
   Genes: ETFB

45. (reversible) (No2)
   3.4125e-06 prot_P13804 [extracellular] + pmet_HMR_6911_REV [mitochondria] -> FADH2 [mitochondria] + ubiquinone [mitochondria]
   Genes: ETFA

46. (reversible) (No3)
   3.4125e-06 prot_Q99643 [extracellular] + pmet_HMR_6911_REV [mitochondria] -> FADH2 [mitochondria] + ubiquinone [mitochondria]
   Genes: SDHC

47. (reversible) (No4)
   3.4125e-06 prot_Q16134 [extracellular] + pmet_HMR_6911_REV [mitochondria] -> FADH2 [mitochondria] + ubiquinone [mitochondria]
   Genes: ETFDH

48. (arm)
   4 ferrocytochrome C + 8 H+ + O2 -> pmet_HMR_6914  (mitochondria)
   Genes: (COX15 and COX4I1 and COX6C and COX5A and MT-CO2 and MT-CO1 and MT-CO3) or COX6A1 or COX7A2 or COX7A2L or COX6B1 or COX7C or COX7B or COX5B or COX17 or COX8A

49. (No1)
   pmet_HMR_6914 [mitochondria] + 9.2593e-05 prot_P00395 [extracellular] + 9.2593e-05 prot_P00403 [extracellular] + 9.2593e-05 prot_P00414 [extracellular] + 9.2593e-05 prot_P09669 [extracellular] + 9.2593e-05 prot_P13073 [extracellular] + 9.2593e-05 prot_P20674 [extracellular] + 9.2593e-05 prot_Q7KZN9 [extracellular] -> 4 ferricytochrome C [mitochondria] + 2 H2O [mitochondria] + 4 H+ [inner mitochondria]
   Genes: COX15 and COX4I1 and COX6C and COX5A and MT-CO2 and MT-CO1 and MT-CO3

50. (arm)
   2 ferricytochrome C + 2 H+ + ubiquinol -> pmet_HMR_6918  (mitochondria)
   Genes: UQCRC1 or UQCR11 or UQCRC2 or UQCRB or UQCRQ or UQCRFS1 or UQCRH or CYC1 or UQCR10 or MT-CYB

51. (No1)
   pmet_HMR_6918 [mitochondria] + 1.9841e-06 prot_P31930 [extracellular] -> 2 ferrocytochrome C [mitochondria] + ubiquinone [mitochondria] + 4 H+ [inner mitochondria]
   Genes: UQCRC1

52. (No2)
   pmet_HMR_6918 [mitochondria] + 1.9841e-06 prot_O14957 [extracellular] -> 2 ferrocytochrome C [mitochondria] + ubiquinone [mitochondria] + 4 H+ [inner mitochondria]
   Genes: UQCR11

53. (No3)
   pmet_HMR_6918 [mitochondria] + 1.9841e-06 prot_P22695 [extracellular] -> 2 ferrocytochrome C [mitochondria] + ubiquinone [mitochondria] + 4 H+ [inner mitochondria]
   Genes: UQCRC2

54. (No4)
   pmet_HMR_6918 [mitochondria] + 1.9841e-06 prot_P14927 [extracellular] -> 2 ferrocytochrome C [mitochondria] + ubiquinone [mitochondria] + 4 H+ [inner mitochondria]
   Genes: UQCRB

55. (No5)
   pmet_HMR_6918 [mitochondria] + 1.9841e-06 prot_O14949 [extracellular] -> 2 ferrocytochrome C [mitochondria] + ubiquinone [mitochondria] + 4 H+ [inner mitochondria]
   Genes: UQCRQ

56. (No6)
   pmet_HMR_6918 [mitochondria] + 1.9841e-06 prot_P47985 [extracellular] -> 2 ferrocytochrome C [mitochondria] + ubiquinone [mitochondria] + 4 H+ [inner mitochondria]
   Genes: UQCRFS1

57. (No7)
   pmet_HMR_6918 [mitochondria] + 1.9841e-06 prot_P07919 [extracellular] -> 2 ferrocytochrome C [mitochondria] + ubiquinone [mitochondria] + 4 H+ [inner mitochondria]
   Genes: UQCRH

58. (No8)
   pmet_HMR_6918 [mitochondria] + 1.9841e-06 prot_P08574 [extracellular] -> 2 ferrocytochrome C [mitochondria] + ubiquinone [mitochondria] + 4 H+ [inner mitochondria]
   Genes: CYC1

59. (No9)
   pmet_HMR_6918 [mitochondria] + 1.9841e-06 prot_Q9UDW1 [extracellular] -> 2 ferrocytochrome C [mitochondria] + ubiquinone [mitochondria] + 4 H+ [inner mitochondria]
   Genes: UQCR10

60. (No10)
   pmet_HMR_6918 [mitochondria] + 1.9841e-06 prot_P00156 [extracellular] -> 2 ferrocytochrome C [mitochondria] + ubiquinone [mitochondria] + 4 H+ [inner mitochondria]
   Genes: MT-CYB

61. (No2)
   pmet_HMR_6914 [mitochondria] + 9.2593e-05 prot_P12074 [extracellular] -> 4 ferricytochrome C [mitochondria] + 2 H2O [mitochondria] + 4 H+ [inner mitochondria]
   Genes: COX6A1

62. (No3)
   pmet_HMR_6914 [mitochondria] + 9.2593e-05 prot_O14548 [extracellular] -> 4 ferricytochrome C [mitochondria] + 2 H2O [mitochondria] + 4 H+ [inner mitochondria]
   Genes: COX7A2L

63. (No4)
   pmet_HMR_6914 [mitochondria] + 9.2593e-05 prot_P14854 [extracellular] -> 4 ferricytochrome C [mitochondria] + 2 H2O [mitochondria] + 4 H+ [inner mitochondria]
   Genes: COX6B1

64. (No5)
   pmet_HMR_6914 [mitochondria] + 9.2593e-05 prot_P15954 [extracellular] -> 4 ferricytochrome C [mitochondria] + 2 H2O [mitochondria] + 4 H+ [inner mitochondria]
   Genes: COX7C

65. (No6)
   pmet_HMR_6914 [mitochondria] + 9.2593e-05 prot_P24311 [extracellular] -> 4 ferricytochrome C [mitochondria] + 2 H2O [mitochondria] + 4 H+ [inner mitochondria]
   Genes: COX7B

66. (No7)
   pmet_HMR_6914 [mitochondria] + 9.2593e-05 prot_P10606 [extracellular] -> 4 ferricytochrome C [mitochondria] + 2 H2O [mitochondria] + 4 H+ [inner mitochondria]
   Genes: COX5B

67. (No8)
   pmet_HMR_6914 [mitochondria] + 9.2593e-05 prot_Q14061 [extracellular] -> 4 ferricytochrome C [mitochondria] + 2 H2O [mitochondria] + 4 H+ [inner mitochondria]
   Genes: COX17

68. (No9)
   pmet_HMR_6914 [mitochondria] + 9.2593e-05 prot_P10176 [extracellular] -> 4 ferricytochrome C [mitochondria] + 2 H2O [mitochondria] + 4 H+ [inner mitochondria]
   Genes: COX8A